A KEGG organism pathway
Organism: Paludisphaera borealis (Prokaryotes > Bacteria > Planctomycetota > Paludisphaera)
The steps and any description are KEGG's general ones. This genome's genes are matched to them by orthology.

[Reaction sequence 1]
1. ADP => dADP. dADP + Thioredoxin disulfide + H2O <=> Thioredoxin + ADP (R02017, EC 1.17.4.1). Catalysed by ribonucleoside-diphosphate reductase alpha chain: nrdJ (BSF38_03808), nrdZ (BSF38_04953), nrdA (BSF38_04954); ribonucleoside-diphosphate reductase beta chain: nrdB (BSF38_04952).
2. dADP <=> dATP. ATP + dADP <=> ADP + dATP (R01137, EC 2.7.4.6). Catalysed by nucleoside-diphosphate kinase: ndkA (BSF38_00433).
3. New starting compound: GDP => dGDP. dGDP + Thioredoxin disulfide + H2O <=> GDP + Thioredoxin (R02019, EC 1.17.4.1). Catalysed by ribonucleoside-diphosphate reductase alpha chain: nrdJ, nrdZ, nrdA; ribonucleoside-diphosphate reductase beta chain: nrdB.
4. dGDP <=> dGTP. ATP + dGDP <=> ADP + dGTP (R01857, EC 2.7.4.6). Catalysed by nucleoside-diphosphate kinase: ndkA.
5. New starting compound: CDP => dCDP. dCDP + Thioredoxin disulfide + H2O <=> Thioredoxin + CDP (R02024, EC 1.17.4.1). Catalysed by ribonucleoside-diphosphate reductase alpha chain: nrdJ, nrdZ, nrdA; ribonucleoside-diphosphate reductase beta chain: nrdB.
6. dCDP <=> dCTP. ATP + dCDP <=> ADP + dCTP (R02326, EC 2.7.4.6). Catalysed by nucleoside-diphosphate kinase: ndkA.
7. New starting compound: UDP <=> dUDP. dUDP + Thioredoxin disulfide + H2O <=> Thioredoxin + UDP (R02018, EC 1.17.4.1). Catalysed by ribonucleoside-diphosphate reductase alpha chain: nrdJ, nrdZ, nrdA; ribonucleoside-diphosphate reductase beta chain: nrdB.
8. dUDP <=> dUTP. ATP + dUDP <=> ADP + dUTP (R02331, EC 2.7.4.6). Catalysed by nucleoside-diphosphate kinase: ndkA.

[Reaction sequence 2]
1. IMP => Xanthosine 5'-phosphate. IMP + NAD+ + H2O <=> Xanthosine 5'-phosphate + NADH + H+ (R01130, EC 1.1.1.205). Catalysed by IMP dehydrogenase: guaB (BSF38_03405).
2. Xanthosine 5'-phosphate => GMP. ATP + Xanthosine 5'-phosphate + Ammonia <=> AMP + Diphosphate + GMP (R01230, EC 6.3.5.2). Catalysed by GMP synthase (glutamine-hydrolysing): guaA (BSF38_04332). Alternatively: ATP + Xanthosine 5'-phosphate + L-Glutamine + H2O <=> AMP + Diphosphate + GMP + L-Glutamate (R01231, EC 6.3.5.2). Catalysed by GMP synthase (glutamine-hydrolysing): guaA.
3. GMP <=> GDP. ATP + GMP <=> ADP + GDP (R00332, EC 2.7.4.8). Catalysed by guanylate kinase: gmk (BSF38_04188).
4. GDP <=> GTP. ATP + GDP <=> ADP + GTP (R00330, EC 2.7.4.6). Catalysed by nucleoside-diphosphate kinase: ndkA.

[Reaction sequence 3]
1. UMP <=> UDP. ATP + UMP <=> ADP + UDP (R00158, EC 2.7.4.22). Catalysed by uridylate kinase: pyrH (BSF38_04357).
2. UDP <=> UTP. ATP + UDP <=> ADP + UTP (R00156, EC 2.7.4.6). Catalysed by nucleoside-diphosphate kinase: ndkA.
3. UTP => CTP. ATP + UTP + Ammonia <=> ADP + Orthophosphate + CTP (R00571, EC 6.3.4.2). Catalysed by CTP synthase: pyrG (BSF38_02061). Alternatively: ATP + UTP + L-Glutamine + H2O <=> ADP + Orthophosphate + CTP + L-Glutamate (R00573, EC 6.3.4.2). Catalysed by CTP synthase: pyrG.
4. CTP <=> CDP. ATP + CDP <=> ADP + CTP (R00570, EC 2.7.4.6). Catalysed by nucleoside-diphosphate kinase: ndkA.

[Reaction sequence 4]
1. IMP => N6-(1,2-Dicarboxyethyl)-AMP. GTP + IMP + L-Aspartate <=> GDP + Orthophosphate + N6-(1,2-Dicarboxyethyl)-AMP (R01135, EC 6.3.4.4). Catalysed by adenylosuccinate synthase: purA (BSF38_01500).
2. N6-(1,2-Dicarboxyethyl)-AMP => AMP. N6-(1,2-Dicarboxyethyl)-AMP <=> Fumarate + AMP (R01083, EC 4.3.2.2). Catalysed by adenylosuccinate lyase: purB (BSF38_04014).
3. AMP <=> ADP. ATP + AMP <=> 2 ADP (R00127, EC 2.7.4.3). Catalysed by adenylate kinase: adk (BSF38_04182).
4. ADP <=> ATP. ATP + NDP <=> ADP + Nucleoside triphosphate (R00331, EC 2.7.4.6). Catalysed by nucleoside-diphosphate kinase: ndkA.

[Reaction sequence 5]
1. GMP => Guanosine. GMP + H2O <=> Guanosine + Orthophosphate (R01227, EC 3.1.3.5). Catalysed by 5'-nucleotidase: nagD (BSF38_00502); 5'/3'-nucleotidase: surE_1 (BSF38_03329), surE_2 (BSF38_05219).
2. Guanosine <=> Guanine. Guanosine + Orthophosphate <=> Guanine + alpha-D-Ribose 1-phosphate (R02147, EC 2.4.2.1). Catalysed by purine-nucleoside phosphorylase: punA_1 (BSF38_02738), punA_2 (BSF38_04455).
3. Guanine => Xanthine. Guanine + H2O <=> Xanthine + Ammonia (R01676, EC 3.5.4.3). Catalysed by guanine deaminase: guaD_1 (BSF38_00422), guaD_2 (BSF38_02595).
4. Xanthine => Urate. Xanthine + NAD+ + H2O <=> Urate + NADH + H+ (R02103, EC 1.17.1.4). Catalysed by xanthine dehydrogenase YagR molybdenum-binding subunit: xdhA_2 (BSF38_01995); xanthine dehydrogenase YagS FAD-binding subunit: hcrB_1 (BSF38_00799), hcrB_2 (BSF38_01994); xanthine dehydrogenase YagT iron-sulfur-binding subunit: cutS (BSF38_00801), yagT (BSF38_01993).

[Reaction sequence 6 (genes listed for only part of it)]
1. UDP <=> dUDP. Reaction R02018 (nrdJ, nrdZ, nrdA, nrdB), as in step 7 of reaction sequence 1.
2. dUDP <=> dUTP. Reaction R02331 (ndkA), as in step 8 of reaction sequence 1.
3. dUTP => dUMP. Reaction R02100. No gene is listed for this step.
4. dUMP => dTMP. dUMP + 5,10-Methylenetetrahydrofolate <=> Dihydrofolate + dTMP (R02101, EC 2.1.1.45). Catalysed by thymidylate synthase: thyA (BSF38_00788).
5. dTMP => dTDP. ATP + dTMP <=> ADP + dTDP (R02094, EC 2.7.4.9). Catalysed by dTMP kinase: tmk (BSF38_01663).
6. dTDP <=> dTTP. ATP + dTDP <=> ADP + dTTP (R02093, EC 2.7.4.6). Catalysed by nucleoside-diphosphate kinase: ndkA.

[Reaction sequence 7 (genes listed for only part of it)]
1. AMP => IMP. Reaction R00181. No gene is listed for this step.
2. IMP => Inosine. IMP + H2O <=> Inosine + Orthophosphate (R01126, EC 3.1.3.5). Catalysed by 5'-nucleotidase: nagD; 5'/3'-nucleotidase: surE_1, surE_2.
3. From the substrate of step 1: AMP => Adenosine. AMP + H2O <=> Adenosine + Orthophosphate (R00183, EC 3.1.3.5). Catalysed by 5'-nucleotidase: nagD; 5'/3'-nucleotidase: surE_1, surE_2.
4. Adenosine => Inosine. Reaction R01560. No gene is listed for this step.
5. Inosine <=> Hypoxanthine. Inosine + Orthophosphate <=> Hypoxanthine + alpha-D-Ribose 1-phosphate (R01863, EC 2.4.2.1). Catalysed by purine-nucleoside phosphorylase: punA_1, punA_2.
6. Hypoxanthine => Xanthine. Hypoxanthine + NAD+ + H2O <=> Xanthine + NADH + H+ (R01768, EC 1.17.1.4). Catalysed by xanthine dehydrogenase YagR molybdenum-binding subunit: xdhA_2; xanthine dehydrogenase YagS FAD-binding subunit: hcrB_1, hcrB_2; xanthine dehydrogenase YagT iron-sulfur-binding subunit: cutS, yagT.
7. Xanthine => Urate. Reaction R02103 (xdhA_2, hcrB_1, hcrB_2, cutS, yagT), as in step 4 of reaction sequence 5.

[Further reactions]
* Adenine <=> AMP. AMP + Diphosphate <=> Adenine + 5-Phospho-alpha-D-ribose 1-diphosphate (R00190, EC 2.4.2.7). Catalysed by adenine phosphoribosyltransferase: apt (BSF38_03936).
* Hypoxanthine => IMP. IMP + Diphosphate <=> Hypoxanthine + 5-Phospho-alpha-D-ribose 1-diphosphate (R01132, EC 2.4.2.8). Catalysed by hypoxanthine phosphoribosyltransferase: hpt (BSF38_02972).
* GMP => IMP. IMP + Ammonia + NADP+ <=> GMP + NADPH + H+ (R01134, EC 1.7.1.7). Catalysed by GMP reductase: guaC (BSF38_00375).
* dGMP => Deoxyguanosine. dGMP + H2O <=> Deoxyguanosine + Orthophosphate (R01968, EC 3.1.3.5). Catalysed by 5'-nucleotidase: nagD; 5'/3'-nucleotidase: surE_1, surE_2.
* Deoxyguanosine <=> Guanine. Deoxyguanosine + Orthophosphate <=> Guanine + 2-Deoxy-D-ribose 1-phosphate (R01969, EC 2.4.2.1). Catalysed by purine-nucleoside phosphorylase: punA_1, punA_2.
* Guanine => GMP. GMP + Diphosphate <=> Guanine + 5-Phospho-alpha-D-ribose 1-diphosphate (R01229, EC 2.4.2.8). Catalysed by hypoxanthine phosphoribosyltransferase: hpt.
* dGMP <=> dGDP. ATP + dGMP <=> ADP + dGDP (R02090, EC 2.7.4.8). Catalysed by guanylate kinase: gmk.
* Uracil => UMP. UMP + Diphosphate <=> Uracil + 5-Phospho-alpha-D-ribose 1-diphosphate (R00966, EC 2.4.2.9). Catalysed by uracil phosphoribosyltransferase: upp (BSF38_04452); pyrimidine operon attenuation protein / uracil phosphoribosyltransferase: pyrR (BSF38_04570).
* UMP => Uridine. UMP + H2O <=> Uridine + Orthophosphate (R00963, EC 3.1.3.5). Catalysed by 5'-nucleotidase: nagD; 5'/3'-nucleotidase: surE_1, surE_2.
* Uridine <=> Uracil. Uridine + Orthophosphate <=> Uracil + alpha-D-Ribose 1-phosphate (R01876, EC 2.4.2.2). Catalysed by pyrimidine-nucleoside phosphorylase: pdp (BSF38_04453).
* CMP => Cytidine. CMP + H2O <=> Cytidine + Orthophosphate (R00511, EC 3.1.3.5). Catalysed by 5'-nucleotidase: nagD; 5'/3'-nucleotidase: surE_1, surE_2.
* CMP <=> CDP. ATP + CMP <=> ADP + CDP (R00512, EC 2.7.4.25). Catalysed by CMP/dCMP kinase: cmk_1 (BSF38_02183).
* Cytidine => Uridine. Cytidine + H2O <=> Uridine + Ammonia (R01878, EC 3.5.4.5). Catalysed by cytidine deaminase: cdd (BSF38_01632).
* Cytidine <=> Cytosine. Cytidine + Orthophosphate <=> Cytosine + alpha-D-Ribose 1-phosphate (R02296, EC 2.4.2.2). Catalysed by pyrimidine-nucleoside phosphorylase: pdp.
* dUMP => dUDP. ATP + dUMP <=> ADP + dUDP (R02098, EC 2.7.4.9). Catalysed by dTMP kinase: tmk.
* dUMP => Deoxyuridine. dUMP + H2O <=> Deoxyuridine + Orthophosphate (R02102, EC 3.1.3.5). Catalysed by 5'-nucleotidase: nagD; 5'/3'-nucleotidase: surE_1, surE_2.
* dCMP => Deoxycytidine. dCMP + H2O <=> Deoxycytidine + Orthophosphate (R01664, EC 3.1.3.5). Catalysed by 5'-nucleotidase: nagD; 5'/3'-nucleotidase: surE_1, surE_2.
* dCMP <=> dCDP. ATP + dCMP <=> ADP + dCDP (R01665, EC 2.7.4.25). Catalysed by CMP/dCMP kinase: cmk_1.
* Deoxycytidine => Deoxyuridine. Deoxycytidine + H2O <=> Deoxyuridine + Ammonia (R02485, EC 3.5.4.5). Catalysed by cytidine deaminase: cdd.
* dCTP => dUTP. dCTP + H2O <=> dUTP + Ammonia (R02325, EC 3.5.4.13). Catalysed by dCTP deaminase: dcd (BSF38_00905).
* dTMP => Thymidine. dTMP + H2O <=> Thymidine + Orthophosphate (R01569, EC 3.1.3.5). Catalysed by 5'-nucleotidase: nagD; 5'/3'-nucleotidase: surE_1, surE_2.
* Thymidine <=> Thymine. Thymidine + Orthophosphate <=> Thymine + 2-Deoxy-D-ribose 1-phosphate (R01570, EC 2.4.2.2). Catalysed by pyrimidine-nucleoside phosphorylase: pdp.
* dTTP => dTMP. dTTP + H2O <=> dTMP + Diphosphate (R11323, EC 3.6.1.-). Catalysed by nucleoside triphosphate pyrophosphatase: yhdE (BSF38_05061).
* Adenosine <=> AMP. ATP + Adenosine <=> ADP + AMP (R00185, EC 2.7.1.20). Catalysed by adenosine kinase: adoK (BSF38_04324).
* Adenosine <=> Adenine. Adenosine + Orthophosphate <=> Adenine + alpha-D-Ribose 1-phosphate (R01561, EC 2.4.2.1). Catalysed by purine-nucleoside phosphorylase: punA_1, punA_2.
* Xanthine => Xanthosine 5'-phosphate. Xanthosine 5'-phosphate + Diphosphate <=> Xanthine + 5-Phospho-alpha-D-ribose 1-diphosphate (R02142, EC 2.4.2.8). Catalysed by hypoxanthine phosphoribosyltransferase: hpt.
* Xanthosine 5'-phosphate => Xanthosine. Xanthosine 5'-phosphate + H2O <=> Xanthosine + Orthophosphate (R02719, EC 3.1.3.5). Catalysed by 5'-nucleotidase: nagD; 5'/3'-nucleotidase: surE_1, surE_2.
* Xanthosine <=> Xanthine. Xanthosine + Orthophosphate <=> Xanthine + alpha-D-Ribose 1-phosphate (R02297, EC 2.4.2.1). Catalysed by purine-nucleoside phosphorylase: punA_1, punA_2.
* UTP => UMP. UTP + H2O <=> UMP + Diphosphate (R00662, EC 3.6.1.-). Catalysed by nucleoside triphosphate pyrophosphatase: yhdE.
* CTP => CMP. CTP + H2O <=> CMP + Diphosphate (R00515, EC 3.6.1.-). Catalysed by nucleoside triphosphate pyrophosphatase: yhdE.
* XTP => Xanthosine 5'-phosphate. XTP + H2O <=> Xanthosine 5'-phosphate + Diphosphate (R02720, EC 3.6.1.66). Catalysed by XTP/dITP diphosphohydrolase: BSF38_04378.
* dIDP <=> dITP. ATP + dIDP <=> ADP + dITP (R03530, EC 2.7.4.6). Catalysed by nucleoside-diphosphate kinase: ndkA.
* dITP => 2'-Deoxyinosine 5'-phosphate. dITP + H2O <=> 2'-Deoxyinosine 5'-phosphate + Diphosphate (R03531, EC 3.6.1.66). Catalysed by XTP/dITP diphosphohydrolase: BSF38_04378.
* 2'-Deoxyinosine 5'-phosphate => Deoxyinosine. 2'-Deoxyinosine 5'-phosphate + H2O <=> Deoxyinosine + Orthophosphate (R12958, EC 3.1.3.5). Catalysed by 5'-nucleotidase: nagD; 5'/3'-nucleotidase: surE_1, surE_2.
* Deoxyinosine <=> Hypoxanthine. Deoxyinosine + Orthophosphate <=> Hypoxanthine + 2-Deoxy-D-ribose 1-phosphate (R02748, EC 2.4.2.1). Catalysed by purine-nucleoside phosphorylase: punA_1, punA_2.
* IDP <=> ITP. ATP + IDP <=> ADP + ITP (R00722, EC 2.7.4.6). Catalysed by nucleoside-diphosphate kinase: ndkA.
* dAMP <=> dADP. ATP + dAMP <=> ADP + dADP (R01547, EC 2.7.4.3). Catalysed by adenylate kinase: adk.
* dAMP => Deoxyadenosine. dAMP + H2O <=> Deoxyadenosine + Orthophosphate (R02088, EC 3.1.3.5). Catalysed by 5'-nucleotidase: nagD; 5'/3'-nucleotidase: surE_1, surE_2.
* Deoxyadenosine <=> Adenine. Deoxyadenosine + Orthophosphate <=> Adenine + 2-Deoxy-D-ribose 1-phosphate (R02557, EC 2.4.2.1). Catalysed by purine-nucleoside phosphorylase: punA_1, punA_2.

Name of this pathway: Nucleotide metabolism - Paludisphaera borealis
KEGG pathway pbor01232
Class: Pathway map

[Modules complete in this genome]
* Adenine ribonucleotide biosynthesis, IMP => ADP,ATP (M00049)
* Guanine ribonucleotide biosynthesis, IMP => GDP,GTP (M00050)
* Pyrimidine ribonucleotide biosynthesis, UMP => UDP/UTP,CDP/CTP (M00052)
* Deoxyribonucleotide biosynthesis, ADP/GDP/CDP/UDP => dATP/dGTP/dCTP/dUTP (M00053)
* Guanine ribonucleotide degradation, GMP => Urate (M00959)
